A KEGG organism pathway
Organism: Vibrio ruber (Prokaryotes > Bacteria > other Gammaproteobacteria > Vibrio) (part 8 of 8)
Derived from the reference map by orthology, which does not show that the pathway is active here.

## Further reactions
  Cardiolipin <=> Phosphatidylglycerol. Phosphatidylglycerol + Phosphatidylethanolamine <=> Cardiolipin + Ethanolamine (R11062, EC 2.7.8.-). Catalysed by cardiolipin synthase C: RND59_05865.
  D-Glucose 6-phosphate <=> D-Glucose. ATP + D-Glucose <=> ADP + D-Glucose 6-phosphate (R00299, EC 2.7.1.2). Catalysed by glucokinase: glk.
  D-Glucose 6-phosphate <=> D-Fructose 6-phosphate (R00771, EC 5.3.1.9). Catalysed by glucose-6-phosphate isomerase: pgi.
  D-Ornithine <=> 5-Amino-2-oxopentanoic acid. D-Ornithine + 2-Oxo acid <=> 5-Amino-2-oxopentanoic acid + D-Amino acid (R02459, EC 2.6.1.21). Catalysed by D-alanine transaminase: RND59_11970.
  Lactosylceramide <=> Glucosylceramide. Lactosylceramide + H2O <=> Glucosylceramide + D-Galactose (R03355, EC 3.2.1.23). Catalysed by beta-galactosidase: RND59_16975.
  Lactosylceramide <=> Lactosylceramide sulfate. Lactosylceramide sulfate + H2O <=> Lactosylceramide + Sulfate (R12961, EC 3.1.6.8). Catalysed by arylsulfatase A: RND59_08930.
  Glutathione <=> Cys-Gly. Glutathione + H2O <=> Cys-Gly + L-Glutamate (R00494, EC 3.4.19.13). Catalysed by gamma-glutamyltranspeptidase / glutathione hydrolase: ggt (RND59_05695).
  Cys-Gly <=> Glycine + L-Cysteine. Cys-Gly + H2O <=> L-Cysteine + Glycine (R00899, EC 3.4.11.1, 3.4.11.2, 3.4.11.23, 3.4.13.-). Catalysed by leucyl aminopeptidase: pepA (RND59_03865); aminopeptidase N: pepN (RND59_13860); dipeptidase D: RND59_10100; PepB aminopeptidase: pepB (RND59_02320).
  Glutathione <=> (5-L-Glutamyl)-L-amino acid. Glutathione + L-Amino acid <=> Cys-Gly + (5-L-Glutamyl)-L-amino acid (R01262, EC 2.3.2.2). Catalysed by gamma-glutamyltranspeptidase / glutathione hydrolase: ggt.
  Glutathione <=> R-S-Glutathione. RX + Glutathione <=> Halide + R-S-Glutathione (R03522, EC 2.5.1.18). Catalysed by glutathione S-transferase: RND59_04830, RND59_12895, RND59_17055.
  R-S-Glutathione <=> R-S-Cysteinylglycine. R-S-Glutathione + H2O <=> R-S-Cysteinylglycine + L-Glutamate (R03916, EC 2.3.2.2). Catalysed by gamma-glutamyltranspeptidase / glutathione hydrolase: ggt.
  R-S-Cysteinylglycine <=> S-Substituted L-cysteine. R-S-Cysteinylglycine + H2O <=> S-Substituted L-cysteine + Glycine (R04951, EC 3.4.11.1, 3.4.11.2, 3.4.11.23, 3.4.13.-). Catalysed by leucyl aminopeptidase: pepA; aminopeptidase N: pepN; dipeptidase D: RND59_10100; PepB aminopeptidase: pepB.
  Glutathione disulfide <=> Glutathione. 2 Glutathione + NADP+ <=> Glutathione disulfide + NADPH + H+ (R00115, EC 1.8.1.7). Catalysed by glutathione reductase (NADPH): gorA (RND59_05730).
  Glutathione disulfide <=> Glutathione. 2 Glutathione + ROOH <=> Glutathione disulfide + H2O + ROH (R12578, EC 1.11.1.27). Catalysed by glutathione-dependent peroxiredoxin: RND59_04635; glutaredoxin/glutathione-dependent peroxiredoxin: RND59_15810.
  Nitroalkane <=> Nitrite. Ethylnitronate + Oxygen + Reduced FMN <=> Acetaldehyde + Nitrite + FMN + H2O (R00025, EC 1.13.12.16). Catalysed by nitronate monooxygenase: RND59_16195.
  4-Hydroxy-2-oxoglutarate <=> Glyoxylate. 4-Hydroxy-2-oxoglutarate <=> Pyruvate + Glyoxylate (R00470, EC 4.1.3.42). Catalysed by 2-dehydro-3-deoxyphosphogluconate aldolase / (4S)-4-hydroxy-2-oxoglutarate aldolase: RND59_08425, RND59_09280.
  L-Asparagine <=> L-Aspartate. L-Asparagine + H2O <=> L-Aspartate + Ammonia (R00485, EC 3.5.1.1). Catalysed by L-asparaginase: ansA (RND59_00055), RND59_11455, RND59_17230; L-asparaginase / beta-aspartyl-peptidase: RND59_04425, RND59_11470.
  L-Asparagine <=> L-Aspartate. ATP + L-Aspartate + L-Glutamine + H2O <=> AMP + Diphosphate + L-Asparagine + L-Glutamate (R00578, EC 6.3.5.4). Catalysed by asparagine synthase (glutamine-hydrolysing): asnB (RND59_01220).
  ITP <=> IDP. ITP + H2O <=> IDP + Orthophosphate (R00719, EC 3.6.1.73). Catalysed by inosine/xanthosine triphosphatase: yjjX (RND59_02705).
  ITP <=> IMP. ITP + H2O <=> IMP + Diphosphate (R00720, EC 3.6.1.66). Catalysed by XTP/dITP diphosphohydrolase: rdgB; nucleoside triphosphate diphosphatase: mazG.
  ITP <=> IDP. ATP + IDP <=> ADP + ITP (R00722, EC 2.7.4.6). Catalysed by nucleoside-diphosphate kinase: ndk.
  Ethanol <=> Acetaldehyde. Ethanol + NADP+ <=> Acetaldehyde + NADPH + H+ (R00746, EC 1.1.1.2). Catalysed by alcohol dehydrogenase (NADP+): RND59_18935.
  Ethanol <=> Acetaldehyde. Ethanol + NAD+ <=> Acetaldehyde + NADH + H+ (R00754, EC 1.1.1.1). Catalysed by S-(hydroxymethyl)glutathione dehydrogenase / alcohol dehydrogenase: RND59_01680; acetaldehyde dehydrogenase / alcohol dehydrogenase: adhE.
  Maltose 6'-phosphate <=> D-Glucose 6-phosphate. H2O + Maltose 6'-phosphate <=> D-Glucose + D-Glucose 6-phosphate (R00838, EC 3.2.1.122). Catalysed by maltose-6'-phosphate glucosidase: RND59_07565.
  D-Ribose <=> D-Ribose 5-phosphate. ATP + D-Ribose <=> ADP + D-Ribose 5-phosphate (R01051, EC 2.7.1.15). Catalysed by ribokinase: rbsK (RND59_11430), rbsK (RND59_19645).
  ADP-ribose <=> D-Ribose 5-phosphate. ADP-ribose + H2O <=> AMP + D-Ribose 5-phosphate (R01054, EC 3.6.1.13, 3.6.1.-). Catalysed by ADP-ribose diphosphatase: nudF (RND59_03510), RND59_15870; ADP compounds hydrolase: nudE (RND59_07380).
  Butanal <=> Butanoyl-CoA. Butanal + CoA + NAD+ <=> Butanoyl-CoA + NADH + H+ (R01172, EC 1.2.1.10). Catalysed by acetaldehyde dehydrogenase / alcohol dehydrogenase: adhE.
  5-Methylcytosine <=> Thymine. 5-Methylcytosine + H2O <=> Thymine + Ammonia (R01411, EC 3.5.4.1). Catalysed by cytosine/creatinine deaminase: codA.
  D-Xylose <=> D-Xylulose (R01432, EC 5.3.1.5). Catalysed by xylose isomerase: xylA.
  Cob(I)alamin <=> Cobamide coenzyme. ATP + Cob(I)alamin <=> Triphosphate + Cobamide coenzyme (R01492, EC 2.5.1.17). Catalysed by cob(I)alamin adenosyltransferase: cobO.
  Deoxycytidine <=> dCMP. dCMP + H2O <=> Deoxycytidine + Orthophosphate (R01664, EC 3.1.3.5, 3.1.3.89, 3.1.3.-). Catalysed by 5'-nucleotidase: RND59_20030; 5'/3'-nucleotidase: surE; 5'-deoxynucleotidase: yfbR; pyrimidine 5'-nucleotidase: yjjG; 5'-nucleotidase / UDP-sugar diphosphatase: ushA.
  Deoxycytidine <=> dCMP. ATP + Deoxycytidine <=> ADP + dCMP (R01666, EC 2.7.1.74). Catalysed by deoxyadenosine/deoxycytidine kinase: RND59_10345.
  Pyridoxal <=> Pyridoxamine. Pyridoxamine + H2O + Oxygen <=> Pyridoxal + Ammonia + Hydrogen peroxide (R01710, EC 1.4.3.5). Catalysed by pyridoxamine 5'-phosphate oxidase: pdxH.
  Pyridoxal <=> Pyridoxine. Pyridoxine + Oxygen <=> Pyridoxal + Hydrogen peroxide (R01711, EC 1.4.3.5). Catalysed by pyridoxamine 5'-phosphate oxidase: pdxH.
  (R)-S-Lactoylglutathione <=> (R)-Lactate. (R)-S-Lactoylglutathione + H2O <=> Glutathione + (R)-Lactate (R01736, EC 3.1.2.6). Catalysed by hydroxyacylglutathione hydrolase: gloB (RND59_10295), RND59_14085.
  O-Acetyl-L-homoserine <=> L-Homoserine. Acetyl-CoA + L-Homoserine <=> CoA + O-Acetyl-L-homoserine (R01776, EC 2.3.1.31). Catalysed by homoserine O-succinyltransferase/O-acetyltransferase: metA.
  D-Glucosamine <=> D-Glucosamine 6-phosphate. ATP + D-Glucosamine <=> ADP + D-Glucosamine 6-phosphate (R01961, EC 2.7.1.8). Catalysed by glucosamine kinase: RND59_08375.
  O-Acetyl-L-homoserine <=> L-Homocysteine. O-Acetyl-L-homoserine + Thiosulfate + Thioredoxin + H+ <=> L-Homocysteine + Sulfite + Thioredoxin disulfide + Acetate (R02026). Catalysed by cystathionine gamma-synthase: RND59_04840.
  Imidazole-4-acetaldehyde <=> Imidazole-4-acetate. Imidazole-4-acetaldehyde + NAD+ + H2O <=> Imidazole-4-acetate + NADH + H+ (R04065, EC 1.2.1.3). Catalysed by aldehyde dehydrogenase (NAD+): RND59_09550.
  Mannitol <=> D-Mannitol 1-phosphate. D-Mannitol 1-phosphate + H2O <=> Mannitol + Orthophosphate (R02167, EC 3.1.3.22). Catalysed by mannitol-1-/sugar-/sorbitol-6-phosphatase: RND59_11300; mannitol-1-/sugar-/sorbitol-6-/2-deoxyglucose-6-phosphatase: hxpB (RND59_13315).
  D-Mannitol 1-phosphate <=> D-Fructose 6-phosphate. D-Mannitol 1-phosphate + NAD+ <=> D-Fructose 6-phosphate + NADH + H+ (R00758, EC 1.1.1.17). Catalysed by mannitol-1-phosphate 5-dehydrogenase: RND59_17795.
  Arachidonate <=> Phosphatidylcholine. Phosphatidylcholine + H2O <=> 1-Acyl-sn-glycero-3-phosphocholine + Arachidonate (R01317, EC 3.1.1.4). Catalysed by phospholipase A1/A2: RND59_08130.
  Nicotinamide-beta-riboside <=> Nicotinamide. Nicotinamide-beta-riboside + Orthophosphate <=> Nicotinamide + alpha-D-Ribose 1-phosphate (R02294, EC 2.4.2.1). Catalysed by purine-nucleoside phosphorylase: deoD.
  Nicotinamide-beta-riboside <=> Nicotinamide D-ribonucleotide. Nicotinamide D-ribonucleotide + H2O <=> Nicotinamide-beta-riboside + Orthophosphate (R02323, EC 3.1.3.5). Catalysed by 5'-nucleotidase: RND59_20030; 5'/3'-nucleotidase: surE; 5'-nucleotidase / UDP-sugar diphosphatase: ushA.
  Nicotinamide D-ribonucleotide <=> NAD+. NAD+ + H2O <=> AMP + Nicotinamide D-ribonucleotide (R00103, EC 3.6.1.22, 3.6.1.9). Catalysed by NAD+ diphosphatase: nudC; nucleoside triphosphate diphosphatase: mazG.
  Nicotinamide D-ribonucleotide <=> NAD+. ATP + Nicotinamide D-ribonucleotide <=> Diphosphate + NAD+ (R00137, EC 2.7.7.18). Catalysed by nicotinate-nucleotide adenylyltransferase: RND59_17430.
  Nicotinamide D-ribonucleotide <=> Nicotinate D-ribonucleotide. Nicotinamide D-ribonucleotide + H2O <=> Nicotinate D-ribonucleotide + Ammonia (R02322, EC 3.5.1.42). Catalysed by nicotinamide-nucleotide amidase: pncC (RND59_09310).
  Deoxycytidine <=> Deoxyuridine. Deoxycytidine + H2O <=> Deoxyuridine + Ammonia (R02485, EC 3.5.4.5). Catalysed by cytidine deaminase: cdd, RND59_14750.
  Deoxyuridine <=> dUMP. ATP + Deoxyuridine <=> ADP + dUMP (R02099, EC 2.7.1.21). Catalysed by thymidine kinase: RND59_12500.
  Deoxyuridine <=> dUMP. dUMP + H2O <=> Deoxyuridine + Orthophosphate (R02102, EC 3.1.3.5, 3.1.3.89, 3.1.3.-). Catalysed by 5'-nucleotidase: RND59_20030; 5'/3'-nucleotidase: surE; 5'-deoxynucleotidase: yfbR; pyrimidine 5'-nucleotidase: yjjG; 5'-nucleotidase / UDP-sugar diphosphatase: ushA.
  Deoxyuridine <=> Uracil. Deoxyuridine + Orthophosphate <=> Uracil + 2-Deoxy-D-ribose 1-phosphate (R02484, EC 2.4.2.3, 2.4.2.1). Catalysed by uridine phosphorylase: udp; purine-nucleoside phosphorylase: deoD.
  (R)-S-Lactoylglutathione <=> Methylglyoxal. (R)-S-Lactoylglutathione <=> Glutathione + Methylglyoxal (R02530, EC 4.4.1.5). Catalysed by lactoylglutathione lyase: gloA (RND59_01155), RND59_07175.
  Mannitol <=> D-Mannitol 1-phosphate. Protein N(pi)-phospho-L-histidine + Mannitol <=> Protein histidine + D-Mannitol 1-phosphate (R02704, EC 2.7.1.197). Catalysed by mannitol PTS system EIICBA or EIICB component: RND59_17800.
  beta-D-Fructose 6-phosphate <=> alpha-D-Glucose 6-phosphate. alpha-D-Glucose 6-phosphate <=> beta-D-Fructose 6-phosphate (R02740, EC 5.3.1.9). Catalysed by glucose-6-phosphate isomerase: pgi.
  2-Deoxy-D-ribose 5-phosphate <=> D-Glyceraldehyde 3-phosphate. 2-Deoxy-D-ribose 5-phosphate <=> D-Glyceraldehyde 3-phosphate + Acetaldehyde (R01066, EC 4.1.2.4). Catalysed by deoxyribose-phosphate aldolase: deoC (RND59_09860).
  2-Deoxy-D-ribose 5-phosphate <=> Deoxyribose. 2-Deoxy-D-ribose 5-phosphate + ADP <=> Deoxyribose + ATP (R02750, EC 2.7.1.15). Catalysed by ribokinase: rbsK.
  3-Oxoacyl-[acyl-carrier protein] <=> (3R)-3-Hydroxyacyl-[acyl-carrier protein]. (3R)-3-Hydroxyacyl-[acyl-carrier protein] + NADP+ <=> 3-Oxoacyl-[acyl-carrier protein] + NADPH + H+ (R02767, EC 1.1.1.100). Catalysed by 3-oxoacyl-[acyl-carrier protein] reductase: fabG.
  (3R)-3-Hydroxyacyl-[acyl-carrier protein] <=> trans-2,3-Dehydroacyl-[acyl-carrier protein]. (3R)-3-Hydroxyacyl-[acyl-carrier protein] <=> trans-2,3-Dehydroacyl-[acyl-carrier protein] + H2O (R10208, EC 4.2.1.59). Catalysed by 3-hydroxyacyl-[acyl-carrier protein] dehydratase / trans-2-decenoyl-[acyl-carrier protein] isomerase: fabA; 3-hydroxyacyl-[acyl-carrier-protein] dehydratase: fabZ.
  UDP-N-acetylmuramoyl-L-alanine <=> UDP-N-acetylmuramoyl-L-alanyl-D-glutamate. ATP + UDP-N-acetylmuramoyl-L-alanine + D-Glutamate <=> ADP + Orthophosphate + UDP-N-acetylmuramoyl-L-alanyl-D-glutamate (R02783, EC 6.3.2.9). Catalysed by UDP-N-acetylmuramoylalanine--D-glutamate ligase: murD (RND59_09645).
  UDP-N-acetylmuramoyl-L-alanyl-gamma-D-glutamyl-L-lysine <=> UDPMurNAc(oyl-L-Ala-D-gamma-Glu-L-Lys-D-Ala-D-Ala). ATP + UDP-N-acetylmuramoyl-L-alanyl-gamma-D-glutamyl-L-lysine + D-Alanyl-D-alanine <=> ADP + Orthophosphate + UDPMurNAc(oyl-L-Ala-D-gamma-Glu-L-Lys-D-Ala-D-Ala) (R04573, EC 6.3.2.10). Catalysed by UDP-N-acetylmuramoyl-tripeptide--D-alanyl-D-alanine ligase: murF.
  UDPMurNAc(oyl-L-Ala-D-gamma-Glu-L-Lys-D-Ala-D-Ala) <=> MurAc(oyl-L-Ala-D-gamma-Glu-L-Lys-D-Ala-D-Ala)-diphospho-undecaprenol. UDPMurNAc(oyl-L-Ala-D-gamma-Glu-L-Lys-D-Ala-D-Ala) + di-trans,poly-cis-Undecaprenyl phosphate <=> UMP + MurAc(oyl-L-Ala-D-gamma-Glu-L-Lys-D-Ala-D-Ala)-diphospho-undecaprenol (R05629, EC 2.7.8.13). Catalysed by phospho-N-acetylmuramoyl-pentapeptide-transferase: mraY.
  MurAc(oyl-L-Ala-D-gamma-Glu-L-Lys-D-Ala-D-Ala)-diphospho-undecaprenol <=> Undecaprenyl-diphospho-N-acetylmuramoyl-(N-acetylglucosamine)-L-alanyl-gamma-D-glutamyl-L-lysyl-D-alanyl-D-alanine. MurAc(oyl-L-Ala-D-gamma-Glu-L-Lys-D-Ala-D-Ala)-diphospho-undecaprenol + UDP-N-acetyl-alpha-D-glucosamine <=> Undecaprenyl-diphospho-N-acetylmuramoyl-(N-acetylglucosamine)-L-alanyl-gamma-D-glutamyl-L-lysyl-D-alanyl-D-alanine + UDP (R05662, EC 2.4.1.227). Catalysed by UDP-N-acetylglucosamine--N-acetylmuramyl-(pentapeptide) pyrophosphoryl-undecaprenol N-acetylglucosamine transferase: murG.
  XTP <=> Xanthosine 5'-phosphate. XTP + H2O <=> Xanthosine 5'-phosphate + Diphosphate (R02720, EC 3.6.1.66). Catalysed by XTP/dITP diphosphohydrolase: rdgB.
  Pantetheine <=> Pantetheine 4'-phosphate. ATP + Pantetheine <=> ADP + Pantetheine 4'-phosphate (R02971, EC 2.7.1.33). Catalysed by type I pantothenate kinase: coaA.
  UDP-N-acetylmuramoyl-L-alanine <=> UDP-N-acetylmuramate. ATP + UDP-N-acetylmuramate + L-Alanine <=> ADP + Orthophosphate + UDP-N-acetylmuramoyl-L-alanine (R03193, EC 6.3.2.8). Catalysed by UDP-N-acetylmuramate--alanine ligase: murC (RND59_09660).
  O-Acetyl-L-homoserine <=> L-Cystathionine. O-Acetyl-L-homoserine + L-Cysteine <=> L-Cystathionine + Acetate (R03217, EC 2.5.1.48). Catalysed by cystathionine gamma-synthase: RND59_04840.
  4-Trimethylammoniobutanal <=> 4-Trimethylammoniobutanoate. 4-Trimethylammoniobutanal + NAD+ + H2O <=> 4-Trimethylammoniobutanoate + NADH + H+ (R03283, EC 1.2.1.3). Catalysed by aldehyde dehydrogenase (NAD+): RND59_09550.
  3-Hydroxyphenylacetate <=> 3,4-Dihydroxyphenylacetate. 3-Hydroxyphenylacetate + Oxygen + NADH + H+ <=> 3,4-Dihydroxyphenylacetate + NAD+ + H2O (R03299, EC 1.14.14.9). Catalysed by 4-hydroxyphenylacetate 3-monooxygenase: RND59_07990.
  2-Carboxy-2,5-dihydro-5-oxofuran-2-acetate <=> 2-Oxo-2,3-dihydrofuran-5-acetate. 2-Carboxy-2,5-dihydro-5-oxofuran-2-acetate <=> 2-Oxo-2,3-dihydrofuran-5-acetate + CO2 (R03470, EC 4.1.1.44). Catalysed by 4-carboxymuconolactone decarboxylase: RND59_09590.
  2',3'-Cyclic AMP <=> 3'-AMP. 2',3'-Cyclic AMP + H2O <=> 3'-AMP (R03537, EC 3.1.4.16). Catalysed by 2',3'-cyclic-nucleotide 2'-phosphodiesterase / 3'-nucleotidase: RND59_04235.
  3'-AMP <=> Adenosine. 3'-AMP + H2O <=> Adenosine + Orthophosphate (R01562, EC 3.1.3.6). Catalysed by 2',3'-cyclic-nucleotide 2'-phosphodiesterase / 3'-nucleotidase: RND59_04235; 5'/3'-nucleotidase: surE.
  2',3'-Cyclic UMP <=> 3'-UMP. 2',3'-Cyclic UMP + H2O <=> 3'-UMP (R03538, EC 3.1.4.16). Catalysed by 2',3'-cyclic-nucleotide 2'-phosphodiesterase / 3'-nucleotidase: RND59_04235.
  3'-UMP <=> Uridine. 3'-UMP + H2O <=> Uridine + Orthophosphate (R01877, EC 3.1.3.6). Catalysed by 2',3'-cyclic-nucleotide 2'-phosphodiesterase / 3'-nucleotidase: RND59_04235; 5'/3'-nucleotidase: surE.
  Carbamate <=> Carbamoyl phosphate. ATP + Carbamate <=> ADP + Carbamoyl phosphate (R01395, EC 6.3.5.5). Catalysed by carbamoyl-phosphate synthase large subunit: carB; carbamoyl-phosphate synthase small subunit: carA.
  D-Allulose 6-phosphate <=> D-Fructose 6-phosphate (R09031, EC 5.1.3.-). Catalysed by D-allulose-6-phosphate 3-epimerase: alsE (RND59_19210).
  Hydrogen selenide <=> Selenophosphoric acid. ATP + Hydrogen selenide + H2O <=> AMP + Selenophosphoric acid + Orthophosphate (R03595, EC 2.7.9.3). Catalysed by selenide, water dikinase: RND59_14785.
  Linoleate <=> Phosphatidylcholine. Phosphatidylcholine + H2O <=> 1-Acyl-sn-glycero-3-phosphocholine + Linoleate (R07064, EC 3.1.1.4). Catalysed by phospholipase A1/A2: RND59_08130.
  Glutaminyl-tRNA <=> L-Glutamine. ATP + L-Glutamine + tRNA(Gln) <=> AMP + Diphosphate + Glutaminyl-tRNA (R03652, EC 6.1.1.18). Catalysed by glutaminyl-tRNA synthetase: glnS (RND59_01210).
  Phylloquinone <=> Phylloquinol. Phylloquinone + NADH + H+ <=> Phylloquinol + NAD+ (R03816, EC 1.6.5.2). Catalysed by NAD(P)H dehydrogenase (quinone): wrbA, RND59_16495; NAD(P)H dehydrogenase (quinone): RND59_11995.
  Glutaminyl-tRNA <=> L-Glutamyl-tRNA(Gln). Glutaminyl-tRNA + L-Glutamate + Orthophosphate + ADP <=> L-Glutamyl-tRNA(Gln) + L-Glutamine + ATP + H2O (R03905, EC 6.3.5.7). Catalysed by aspartyl-tRNA(Asn)/glutamyl-tRNA(Gln) amidotransferase subunit A: RND59_19040.
  2',3'-Cyclic CMP <=> 3'-CMP. 2',3'-Cyclic CMP + H2O <=> 3'-CMP (R03929, EC 3.1.4.16). Catalysed by 2',3'-cyclic-nucleotide 2'-phosphodiesterase / 3'-nucleotidase: RND59_04235.
  3'-CMP <=> Cytidine. 3'-CMP + H2O <=> Cytidine + Orthophosphate (R02370, EC 3.1.3.6). Catalysed by 2',3'-cyclic-nucleotide 2'-phosphodiesterase / 3'-nucleotidase: RND59_04235; 5'/3'-nucleotidase: surE.
  3-Hydroxyisovaleryl-CoA <=> 3-Methylcrotonyl-CoA. 3-Hydroxyisovaleryl-CoA <=> 3-Methylcrotonyl-CoA + H2O (R04137, EC 4.2.1.17). Catalysed by 3-hydroxyacyl-CoA dehydrogenase / enoyl-CoA hydratase / 3-hydroxybutyryl-CoA epimerase: fadJ; 3-hydroxyacyl-CoA dehydrogenase / enoyl-CoA hydratase / 3-hydroxybutyryl-CoA epimerase / enoyl-CoA isomerase: fadB.
  alpha-D-Galactosyl-(1->4)-beta-D-galactosyl-(1->4)-beta-D-glucosyl-(1<->1)-ceramide <=> Lactosylceramide. alpha-D-Galactosyl-(1->4)-beta-D-galactosyl-(1->4)-beta-D-glucosyl-(1<->1)-ceramide + H2O <=> D-Galactose + Lactosylceramide (R03618, EC 3.2.1.22). Catalysed by alpha-galactosidase: RND59_20200.
  (2S,3S)-3-Hydroxy-2-methylbutanoyl-CoA <=> 2-Methylacetoacetyl-CoA. (2S,3S)-3-Hydroxy-2-methylbutanoyl-CoA + NAD+ <=> 2-Methylacetoacetyl-CoA + NADH + H+ (R04203, EC 1.1.1.35). Catalysed by 3-hydroxyacyl-CoA dehydrogenase / enoyl-CoA hydratase / 3-hydroxybutyryl-CoA epimerase: fadJ; 3-hydroxyacyl-CoA dehydrogenase / enoyl-CoA hydratase / 3-hydroxybutyryl-CoA epimerase / enoyl-CoA isomerase: fadB.
  (2S,3S)-3-Hydroxy-2-methylbutanoyl-CoA <=> 2-Methylbut-2-enoyl-CoA. (2S,3S)-3-Hydroxy-2-methylbutanoyl-CoA <=> 2-Methylbut-2-enoyl-CoA + H2O (R04204, EC 4.2.1.17). Catalysed by 3-hydroxyacyl-CoA dehydrogenase / enoyl-CoA hydratase / 3-hydroxybutyryl-CoA epimerase: fadJ; 3-hydroxyacyl-CoA dehydrogenase / enoyl-CoA hydratase / 3-hydroxybutyryl-CoA epimerase / enoyl-CoA isomerase: fadB.
  3-(3-Hydroxyphenyl)propanoic acid <=> 3-(2,3-Dihydroxyphenyl)propanoate. 3-(3-Hydroxyphenyl)propanoic acid + Oxygen + NADH + H+ <=> 3-(2,3-Dihydroxyphenyl)propanoate + H2O + NAD+ (R06786, EC 1.14.13.127). Catalysed by 3-(3-hydroxy-phenyl)propionate hydroxylase: RND59_09580.
  5-Hydroxyindoleacetaldehyde <=> 5-Hydroxyindoleacetate. 5-Hydroxyindoleacetaldehyde + NAD+ + H2O <=> 5-Hydroxyindoleacetate + H+ + NADH (R04903, EC 1.2.1.3). Catalysed by aldehyde dehydrogenase (NAD+): RND59_09550.
  L-Selenocysteine <=> L-Selenocystathionine. O-Phosphorylhomoserine + L-Selenocysteine <=> L-Selenocystathionine + Orthophosphate (R04944, EC 2.5.1.48). Catalysed by cystathionine gamma-synthase: RND59_04840.
  L-Selenocystathionine <=> Selenohomocysteine. L-Selenocystathionine + H2O <=> Selenohomocysteine + Ammonia + Pyruvate (R04941, EC 4.4.1.13). Catalysed by cysteine-S-conjugate beta-lyase: RND59_14280.
  Selenohomocysteine <=> L-Selenomethionine. Selenohomocysteine + 5-Methyltetrahydropteroyltri-L-glutamate <=> L-Selenomethionine + Tetrahydropteroyltri-L-glutamate (R09365, EC 2.1.1.13, 2.1.1.14). Catalysed by 5-methyltetrahydrofolate--homocysteine methyltransferase: metH; 5-methyltetrahydropteroyltriglutamate--homocysteine methyltransferase: metE, RND59_17335.
  L-Selenomethionine <=> Selenomethionyl-tRNA(Met). ATP + L-Selenomethionine + tRNA(Met) <=> AMP + Diphosphate + Selenomethionyl-tRNA(Met) (R04773, EC 6.1.1.10). Catalysed by methionyl-tRNA synthetase: metG (RND59_01015).
  L-Selenocysteine <=> L-Selenocystathionine. O-Succinyl-L-homoserine + L-Selenocysteine <=> L-Selenocystathionine + Succinate (R04946, EC 2.5.1.48). Catalysed by cystathionine gamma-synthase: RND59_04840.
  D-Urobilinogen <=> Bilirubin beta-diglucuronide. Bilirubin beta-diglucuronide + 2 H2O + 3 Reduced acceptor <=> D-Urobilinogen + 2 D-Glucuronate + 3 Acceptor (R04979, EC 3.2.1.31). Catalysed by beta-glucuronidase: uidA.
  2',3'-Cyclic GMP <=> Guanosine 3'-phosphate. 2',3'-Cyclic GMP + H2O <=> Guanosine 3'-phosphate (R05135, EC 3.1.4.16). Catalysed by 2',3'-cyclic-nucleotide 2'-phosphodiesterase / 3'-nucleotidase: RND59_04235.
  Guanosine 3'-phosphate <=> Guanosine. Guanosine 3'-phosphate + H2O <=> Guanosine + Orthophosphate (R02148, EC 3.1.3.6). Catalysed by 2',3'-cyclic-nucleotide 2'-phosphodiesterase / 3'-nucleotidase: RND59_04235; 5'/3'-nucleotidase: surE.
  trans-3-Chloroacrylic acid <=> trans-3-Chloroallyl aldehyde. trans-3-Chloroallyl aldehyde + H2O <=> trans-3-Chloroacrylic acid + 2 H+ (R05237, EC 1.2.1.3). Catalysed by aldehyde dehydrogenase (NAD+): RND59_09550.
  trans-3-Chloroallyl aldehyde <=> trans-3-Chloro-2-propene-1-ol. trans-3-Chloro-2-propene-1-ol + NAD+ <=> trans-3-Chloroallyl aldehyde + NADH + H+ (R05233, EC 1.1.1.1). Catalysed by S-(hydroxymethyl)glutathione dehydrogenase / alcohol dehydrogenase: RND59_01680; acetaldehyde dehydrogenase / alcohol dehydrogenase: adhE.
  cis-3-Chloroacrylic acid <=> cis-3-Chloroallyl aldehyde. cis-3-Chloroallyl aldehyde + H2O <=> cis-3-Chloroacrylic acid + 2 H+ (R05238, EC 1.2.1.3). Catalysed by aldehyde dehydrogenase (NAD+): RND59_09550.
  cis-3-Chloroallyl aldehyde <=> cis-3-Chloro-2-propene-1-ol. cis-3-Chloro-2-propene-1-ol + NAD+ <=> cis-3-Chloroallyl aldehyde + NADH + H+ (R05234, EC 1.1.1.1). Catalysed by S-(hydroxymethyl)glutathione dehydrogenase / alcohol dehydrogenase: RND59_01680; acetaldehyde dehydrogenase / alcohol dehydrogenase: adhE.
  Chloroacetic acid <=> Chloroacetaldehyde. Chloroacetaldehyde + NAD+ + H2O <=> Chloroacetic acid + NADH + H+ (R05286, EC 1.2.1.3). Catalysed by aldehyde dehydrogenase (NAD+): RND59_09550.
  Reduced riboflavin <=> Riboflavin. Reduced riboflavin + NADP+ <=> Riboflavin + NADPH + H+ (R05707, EC 1.5.1.41). Catalysed by NAD(P)H-flavin reductase: fre.
  Cobalt-precorrin 3 <=> Cobalt-precorrin 4. Cobalt-precorrin 3 + S-Adenosyl-L-methionine <=> Cobalt-precorrin 4 + S-Adenosyl-L-homocysteine (R05809, EC 2.1.1.131). Catalysed by precorrin-3B C17-methyltransferase / cobalt-factor III methyltransferase: RND59_16730.
  1-(1-Alkenyl)-sn-glycero-3-phosphoethanolamine <=> O-1-Alk-1-enyl-2-acyl-sn-glycero-3-phosphoethanolamine. O-1-Alk-1-enyl-2-acyl-sn-glycero-3-phosphoethanolamine + H2O <=> 1-(1-Alkenyl)-sn-glycero-3-phosphoethanolamine + Carboxylate (R07379, EC 3.1.1.4). Catalysed by phospholipase A1/A2: RND59_08130.
  Reduced riboflavin <=> Riboflavin. Reduced riboflavin + NAD+ <=> Riboflavin + NADH + H+ (R09750, EC 1.5.1.41). Catalysed by NAD(P)H-flavin reductase: fre.
  Linamarin <=> Acetone cyanohydrin. Linamarin + H2O <=> Acetone cyanohydrin + beta-D-Glucose (R10040, EC 3.2.1.21). Catalysed by beta-glucosidase: RND59_16615, RND59_19280; beta-glucosidase: RND59_16040.
  (S)-2-Aminobutanoate <=> 2-Oxobutanoate. (S)-2-Aminobutanoate + 2-Oxoglutarate <=> 2-Oxobutanoate + L-Glutamate (R10991, EC 2.6.1.42). Catalysed by branched-chain amino acid aminotransferase: RND59_06020, RND59_17005.
  (S)-2-Aminobutanoate <=> gamma-L-Glutamyl-L-2-aminobutyrate. ATP + L-Glutamate + (S)-2-Aminobutanoate <=> ADP + Orthophosphate + gamma-L-Glutamyl-L-2-aminobutyrate (R10993, EC 6.3.2.2). Catalysed by glutamate---cysteine ligase: gshA.
  gamma-L-Glutamyl-L-2-aminobutyrate <=> Ophthalmate. ATP + gamma-L-Glutamyl-L-2-aminobutyrate + Glycine <=> ADP + Orthophosphate + Ophthalmate (R10994, EC 6.3.2.3). Catalysed by glutathione synthase: gshB.
  Oxamate <=> Oxalate. Oxamate + H2O <=> Oxalate + Ammonia (R11617, EC 3.5.1.126). Catalysed by oxamate amidohydrolase: RND59_19350.
  H. pylori KDO2-lipid IVA <=> Stearoyl-KDO2-lipid IVA. Octadecanoyl-[acyl-carrier protein] + H. pylori KDO2-lipid IVA <=> Stearoyl-KDO2-lipid IVA + Acyl-carrier protein (R12193, EC 2.3.1.-). Catalysed by Kdo2-lipid IVA lauroyltransferase/acyltransferase: lpxL.
  Acyl-[acyl-carrier protein] <=> Acyl phosphate. Acyl-[acyl-carrier protein] + Orthophosphate <=> Acyl phosphate + Acyl-carrier protein (R12240, EC 2.3.1.274). Catalysed by phosphate acyltransferase: plsX (RND59_11600).
  Daidzin <=> Daidzein. Daidzin + H2O <=> Daidzein + beta-D-Glucose (R13051, EC 3.2.1.21). Catalysed by beta-glucosidase: RND59_16615, RND59_19280; beta-glucosidase: RND59_16040.
  Acyl-[acyl-carrier protein] + Malonyl-[acyl-carrier protein] <=> 3-Oxoacyl-[acyl-carrier protein] + CO2 + Acyl-carrier protein (R02768, EC 2.3.1.179, 2.3.1.41). Catalysed by 3-oxoacyl-[acyl-carrier-protein] synthase I: fabB; 3-oxoacyl-[acyl-carrier-protein] synthase II: fabF.

## Other genes on the map
  cydX (RND59_15200): cytochrome bd-I oxidase subunit CydX [K00424; EC 7.1.1.7]
  atpB (RND59_06235): F0F1 ATP synthase subunit A [K02108]
  atpF (RND59_06245): F0F1 ATP synthase subunit B [K02109]
  atpE (RND59_06240): F0F1 ATP synthase subunit C [K02110]
  atpA (RND59_06255): F0F1 ATP synthase subunit alpha [K02111; EC 7.1.2.2, 7.2.2.1]
  atpD (RND59_06265): F0F1 ATP synthase subunit beta [K02112; EC 7.1.2.2, 7.2.2.1]
  atpH (RND59_06250): F0F1 ATP synthase subunit delta [K02113]
  RND59_06270: F0F1 ATP synthase subunit epsilon [K02114]
  atpG (RND59_06260): F0F1 ATP synthase subunit gamma [K02115]
  cyoC (RND59_17675): cytochrome o ubiquinol oxidase subunit III [K02299]
  cyoD (RND59_17670): cytochrome o ubiquinol oxidase subunit IV [K02300]
  nagB (RND59_15585): glucosamine-6-phosphate deaminase [K02564; EC 3.5.99.6]
  waaF (RND59_05250): lipopolysaccharide heptosyltransferase II [K02843; EC 2.4.99.24]
  RND59_05260: O-antigen ligase family protein [K02847; EC 2.4.99.26]
  RND59_09625: penicillin-binding transpeptidase domain-containing protein [K03587; EC 3.4.16.4]
  RND59_15380: NAD(P)/FAD-dependent oxidoreductase [K03885; EC 1.6.5.9]
  mrcB (RND59_03220): penicillin-binding protein 1B [K05365; EC 2.4.99.28, 3.4.16.4]
  RND59_04625: PBP1A family penicillin-binding protein [K05366; EC 2.4.99.28, 3.4.16.4]
  pbpC (RND59_15680): penicillin-binding protein 1C [K05367; EC 2.4.99.28]
  mrdA (RND59_01395): penicillin-binding protein 2 [K05515; EC 3.4.16.4]
  RND59_01410: serine hydrolase [K07258; EC 3.4.16.4]
  dacB (RND59_03165): serine-type D-Ala-D-Ala carboxypeptidase [K07259; EC 3.4.16.4, 3.4.21.-]
  RND59_03050: SCP2 domain-containing protein [K24843]

Name of this pathway: Metabolic pathways - Vibrio ruber
KEGG pathway vru01100

## Modules complete in this genome
  Valine/isoleucine biosynthesis, pyruvate => valine / 2-oxobutanoate => isoleucine (M00019)
  Serine biosynthesis, glycerate-3P => serine (M00020)
  Cysteine biosynthesis, serine => cysteine (M00021)
  Shikimate pathway, phosphoenolpyruvate + erythrose-4P => chorismate (M00022)
  Tryptophan biosynthesis, chorismate => tryptophan (M00023)
  Phenylalanine biosynthesis, chorismate => phenylpyruvate => phenylalanine (M00024)
  Tyrosine biosynthesis, chorismate => HPP => tyrosine (M00025)
  Riboflavin biosynthesis, plants and bacteria, GTP => riboflavin/FMN/FAD (M00125)
  Tetrahydrofolate biosynthesis, GTP => THF (M00126)
  Fumarate reductase, prokaryotes (M00150)
  Histidine biosynthesis, PRPP => histidine (M00026)
  Ornithine biosynthesis, glutamate => ornithine (M00028)
  Thiamine biosynthesis, prokaryotes, AIR (+ DXP/tyrosine) => TMP/TPP (M00127)
  De novo purine biosynthesis, PRPP + glutamine => IMP (M00048)
  Adenine ribonucleotide biosynthesis, IMP => ADP,ATP (M00049)
  Guanine ribonucleotide biosynthesis, IMP => GDP,GTP (M00050)
  De novo pyrimidine biosynthesis, glutamine (+ PRPP) => UMP (M00051)
  Pyrimidine ribonucleotide biosynthesis, UMP => UDP/UTP,CDP/CTP (M00052)
  Ectoine biosynthesis, aspartate => ectoine (M00033)
  Deoxyribonucleotide biosynthesis, ADP/GDP/CDP/UDP => dATP/dGTP/dCTP/dUTP (M00053)
  beta-Oxidation, acyl-CoA synthesis (M00086)
  KDO2-lipid A biosynthesis, Raetz pathway, LpxL-LpxM type (M00060)
  Glucuronate degradation, glucuronate => pyruvate + glyceraldehyde-3P (M00061)
  CMP-KDO biosynthesis, ribulose-5P => CMP-KDO (M00063)
  ADP-LDmanHep biosynthesis, sedoheptulose-7P => ADP-LDmanHep (M00064)
  Cytochrome bd ubiquinol oxidase (M00153)
  Histidine degradation, histidine => N-formiminoglutamate => glutamate (M00045)
  Succinate dehydrogenase, prokaryotes (M00149)
  Citrate cycle, first carbon oxidation, oxaloacetate => 2-oxoglutarate (M00010)
  Citrate cycle, second carbon oxidation, 2-oxoglutarate => oxaloacetate (M00011)
  Glyoxylate cycle (M00012)
  Glycolysis, core module involving three-carbon compounds (M00002)
  Gluconeogenesis, oxaloacetate => fructose-6P (M00003)
  Pentose phosphate pathway (Pentose phosphate cycle) (M00004)
  PRPP biosynthesis, ribose-5P => PRPP (M00005)
  Pentose phosphate pathway, oxidative phase, glucose-6P => ribulose-5P (M00006)
  Glycolysis (Embden-Meyerhof pathway), glucose => pyruvate (M00001)
  NAD biosynthesis, aspartate => quinolinate => NAD (M00115)
  Menaquinone biosynthesis, chorismate (+ polyprenyl-PP) => menaquinol (M00116)
  Ubiquinone biosynthesis, prokaryotes, chorismate (+ polyprenyl-PP) => ubiquinol (M00117)
  Glutathione biosynthesis, glutamate => glutathione (M00118)
  Pentose phosphate pathway, non-oxidative phase, fructose-6P => ribose-5P (M00007)
  Citrate cycle (TCA cycle, Krebs cycle) (M00009)
  Proline biosynthesis, glutamate => proline (M00015)
  Lysine biosynthesis, succinyl-DAP pathway, aspartate => lysine (M00016)
  Methionine biosynthesis, aspartate => homoserine => methionine (M00017)
  Threonine biosynthesis, aspartate => homoserine => threonine (M00018)
  Coenzyme A biosynthesis, pantothenate => CoA (M00120)
  Heme biosynthesis, plants and bacteria, glutamate => heme (M00121)
  Cobalamin biosynthesis, cobyrinate a,c-diamide => cobalamin (M00122)
  Biotin biosynthesis, pimeloyl-ACP/CoA => biotin (M00123)
  Pyridoxal phosphate biosynthesis, erythrose-4P => pyridoxal-P (M00124)
  Assimilatory sulfate reduction, sulfate => H2S (M00176)
  UDP-Glc biosynthesis, Glc => UDP-Glc (M00549)
  Ascorbate degradation, ascorbate => D-xylulose-5P (M00550)
  Betaine biosynthesis, choline => betaine (M00555)
  Glycine cleavage system (M00621)
  Galactose degradation, Leloir pathway, galactose => alpha-D-glucose-1P (M00632)
  Cytochrome o ubiquinol oxidase (M00417)
  UDP-Gal biosynthesis, Gal => UDP-Gal (M00554)
  Dissimilatory nitrate reduction, nitrate => ammonia (M00530)
  Isoleucine biosynthesis, threonine => 2-oxobutanoate => isoleucine (M00570)
  F-type ATPase, prokaryotes and chloroplasts (M00157)
  Phosphate acetyltransferase-acetate kinase pathway, acetyl-CoA => acetate (M00579)
  Carbapenem-3-carboxylate biosynthesis, pyrroline-5-carboxylate + malonyl-CoA => carbapenem-3-carboxylate (M00675)
  Leucine biosynthesis, 2-oxoisovalerate => 2-oxoisocaproate (M00432)
  Fatty acid biosynthesis, initiation (M00082)
  Fatty acid biosynthesis, elongation (M00083)
  CAM (Crassulacean acid metabolism), dark (M00168)
  Pyruvate oxidation, pyruvate => acetyl-CoA (M00307)
  beta-Oxidation (M00087)
  Phosphatidylethanolamine (PE) biosynthesis, PA => PS => PE (M00093)
  Arginine biosynthesis, ornithine => arginine (M00844)
  Prodigiosin biosynthesis, L-proline => prodigiosin (M00837)
  Glycogen biosynthesis, glucose-1P => glycogen/starch (M00854)
  Lipoic acid biosynthesis, plants and bacteria, octanoyl-ACP => dihydrolipoyl-E2/H (M00881)
  Molybdenum cofactor biosynthesis, GTP => molybdenum cofactor (M00880)
  Betaine degradation, bacteria, betaine => pyruvate (M00975)
  Proline degradation, proline => glutamate (M00970)
  UDP-GlcNAc biosynthesis, prokaryotes, Fru-6P => UDP-GlcNAc (M00909)
  Cobalamin biosynthesis, anaerobic, uroporphyrinogen III => sirohydrochlorin => cobyrinate a,c-diamide (M00924)
  Ubiquinone biosynthesis, O2-independent, prokaryotes, chorismate (+ polyprenyl-PP) => ubiquinol (M00989)
  UDP-MurNAc biosynthesis, Fru-6P => UDP-MurNAc (M00995)
  GDP-L-Fuc biosynthesis, GDP-Man => GDP-L-Fuc (M01016)
  GDP-DDmanHep biosynthesis, sedoheptulose-7P => GDP-DDmanHep (M01028)
  PreQ1 biosynthesis, GTP => 7-Aminomethyl-7-deazaguanine (M00988)
  UDP-QuiNAc biosynthesis, UDP-GlcNAc => UDP-QuiNAc (M01009)
  Methylcitrate cycle (M00982)
  GDP-Man biosynthesis, Fru-6P => GDP-Man (M01000)
  GDP-6-deoxy-Tal biosynthesis, GDP-Man => GDP-6-deoxy-Tal (M01019)
